One subsystem of AGORA2 Blautia nov ERR1022295, a genome-scale metabolic model of Blautia nov ERR1022295, version 2.01: 6 reactions.

- CO2 + CoA + Reduced ferredoxin + Methylcorrinoid iron sulfur protein → Acetyl-CoA + Corrinoid Iron sulfur protein + Oxidized ferredoxin + H2O + H+ in the cytosol. CODH/Acetyl-CoA synthase (Wood-Ljundahl) (EC 2.3.1.169), no gene assigned.
- 5-Methyltetrahydrofolate + Corrinoid Iron sulfur protein ⇌ Methylcorrinoid iron sulfur protein + 5,6,7,8-Tetrahydrofolate in the cytosol. Methyltetrahydrofolate:corrinoid/iron-sulfur protein methyltransferase (MeTr) (EC 2.1.1.258), no gene assigned.
- CO2 + Reduced ferredoxin ⇌ Oxidized ferredoxin + Formate + H+ in the cytosol. Formate Dehydrogenase(Ferredoxin dependent), no gene assigned.
- Reduced ferredoxin + H+ + NADPH ⇌ Oxidized ferredoxin + 2 Hydrogen + NADP+ in the cytosol. Ferredoxin NADPH linked hydrogenase, no gene assigned.
- Reduced ferredoxin + H+ + NADH ⇌ Oxidized ferredoxin + 2 Hydrogen + NAD+ in the cytosol. Ferredoxin NADH linked hydrogenase, no gene assigned.
- Oxidized ferredoxin + 3 H+ + 5,10-Methylenetetrahydrofolate + 2 NADH ⇌ 5-Methyltetrahydrofolate + Reduced ferredoxin + 2 NAD+ in the cytosol. 5,10-methylenetetrahydrofolate reductase (Ferredoxin) Electron bifurcating (EC 1.5.7.1), no gene assigned.

Subsystem: Wood-Ljungdahl Pathway